One subsystem of ASYNPD (opencobra/COBRA.papers), a genome-scale metabolic model of Homo sapiens: 6 reactions and 2 genes.

1. Lecithin Retinol Acyltransferase
   Phosphatidylcholine + Retinol => 1-Acyl-Sn-Glycero-3-Phosphocholine + Fatty Acid Retinol  (cytosol)
   Genes: LRAT
   Evidence: PMID 14596594, 1503811, 15474300

2. Retinyl Ester Hydrolase
   H2O + Fatty Acid Retinol => H+ + R Total 2 Position + Retinol  (cytosol)
   Genes: PNPLA4
   Evidence: PMID 1503811, 15955102

3. Lecithin Retinol Acyltransferase (11-Cis), EC 1.14.14.1
   Phosphatidylcholine + 11-Cis-Retinol => 1-Acyl-Sn-Glycero-3-Phosphocholine + Fatty Acid 11-Cis-Retinol  (cytosol)
   Evidence: PMID 1503811

4. Retinyl Ester Hydrolase (11-Cis)
   H2O + Fatty Acid 11-Cis-Retinol => H+ + R Total 2 Position + 11-Cis-Retinol  (cytosol)
   Evidence: PMID 1503811

5. Lecithin Retinol Acyltransferase (9-Cis), EC 5.4.99.7
   Phosphatidylcholine + 9-Cis-Retinol => 1-Acyl-Sn-Glycero-3-Phosphocholine + Fatty Acid 9-Cis-Retinol  (cytosol)
   Evidence: PMID 1503811

6. Retinyl Ester Hydrolase (9-Cis)
   H2O + Fatty Acid 9-Cis-Retinol => H+ + R Total 2 Position + 9-Cis-Retinol  (cytosol)
   Evidence: PMID 1503811

Subsystem: Vitamin A metabolism